One subsystem of GCF_001421965 (apachecolab/GEM-Generation-Pipeline), a genome-scale metabolic model of an organism or community that the file does not name: 3 reactions and 5 genes.
The model file names no subsystems; reactions are grouped by the subsystem or pathway that their identifiers have in BiGG, VMH, KEGG or MetaCyc, so a group may be only a fragment of its pathway.

1. 2-dehydro-3-deoxy-phosphogluconate aldolase, EC 4.1.3.16, 4.1.3.42
   4 Hydroxy 2 oxoglutarate <-> Glyoxylate + Pyruvate  (cytosol)

2. Glycine oxidase, EC 1.4.3.19, 1.4.3.3
   Glycine + H2O + O2 -> Glyoxylate + Hydrogen peroxide + Ammonium  (cytosol)
   Genes: WP_055996478.1

3. (3R)-3-Hydroxybutanoyl-CoA hydro-lyase, EC 4.2.1.55
   (R)-3-Hydroxybutyryl-CoA <-> Crotonoyl-CoA + H2O  (cytosol)
   Genes: WP_055994664.1 or WP_055994666.1 or WP_055998298.1 or WP_200910778.1

Subsystem: Glyoxylate and dicarboxylate metabolism